Xylene degradation in Alicycliphilus denitrificans (strain JCM 14587 / BC)
Subsystem of Path2Models BMID000000140473, a genome-scale metabolic model of Alicycliphilus denitrificans (strain JCM 14587 / BC). It holds 15 reactions and 28 genes.
The model assigns no subsystems; reactions are grouped by the KEGG pathway of their KEGG reaction, so a group may be only a fragment of its pathway. Arrows are two-way because the pipeline did not curate directions.

- H2O + 2-Hydroxy-2,4-pentadienoate ⇌ 4-hydroxy-2-oxopentanoate in the intracellular. R02601 (EC 4.2.1.-, 4.2.1.80), encoded by Alide_0337 or MetaCyc_GHGY_337_MONOMER.
- pyruvate + acetaldehyde ⇌ 4-hydroxy-2-oxopentanoate in the intracellular. 4-hydroxy-2-oxopentanoate pyruvate-lyase (acetaldehyde-forming) (EC 4.1.3.39), encoded by Alide_0339 or MetaCyc_GHGY_339_MONOMER or MetaCyc_GHGY_2803_MONOMER.
- H(+) + 2-Hydroxy-6-keto-2,4-heptadienoate ⇌ 3-methylcatechol + dioxygen in the intracellular. 3-Methylcatechol:oxygen 2,3-oxidoreductase(decyclizing) (EC 1.13.11.-, 1.13.11.2), encoded by Alide_0330 or MetaCyc_GHGY_330_MONOMER or MetaCyc_GHGY_3988_MONOMER.
- 1,6-dihydroxy-2-methylcyclohexa-2,4-diene-1-carboxylate + NAD(+) ⇌ NADH(2-) + 3-methylcatechol + CO(2) in the intracellular. 1,2-Dihydroxy-6-methylcyclohexa-3,5-dienecarboxylate:NAD+ oxidoreductase (decarboxylating) (EC 1.3.1.68), encoded by Alide_2649.
- H(+) + NAD(+) + 1,2-Dihydroxy-3-methylcyclohexa-3,5-dienecarboxylate ⇌ H(+) + NADH(2-) + 3-methylcatechol + CO(2) in the intracellular. 1,6-dihydroxy-5-methylcyclohexa-2,4-dienecarboxylate:NAD+ oxidoreductase (decarboxylating) (EC 1.3.1.-), encoded by Alide_2649.
- H(+) + NADH(2-) + CO(2) + 4-methylcatechol ⇌ H(+) + cis-1,2-dihydroxy-4-methylcyclohexa-3,5-diene-1-carboxylate + NAD(+) in the intracellular. cis-1,2-Dihydroxy-4-methylcyclohexa-3,5-diene-1-carboxylate:NAD+ oxidoreductase (decarboxylating) (EC 1.3.1.67), encoded by Alide_2649.
- CO(2) + NADPH + 4-methylcatechol ⇌ cis-1,2-dihydroxy-4-methylcyclohexa-3,5-diene-1-carboxylate + NADP(+) in the intracellular. cis-1,2-Dihydroxy-4-methylcyclohexa-3,5-diene-1-carboxylate:NADP+ oxidoreductase (decarboxylating) (EC 1.3.1.67), encoded by Alide_2649.
- H(+) + NADH(2-) + acetyl-CoA(4-) ⇌ CoA + acetaldehyde + NAD(+) in the intracellular. acetaldehyde:NAD+ oxidoreductase (CoA-acetylating) (EC 1.2.1.10), encoded by Alide_0338 or MetaCyc_GHGY_272_MONOMER or MetaCyc_GHGY_356_MONOMER or MetaCyc_GHGY_1121_MONOMER or MetaCyc_GHGY_1771_MONOMER or MetaCyc_GHGY_2609_MONOMER or MetaCyc_GHGY_2953_MONOMER or MetaCyc_GHGY_2954_MONOMER or MetaCyc_GHGY_2958_MONOMER or MetaCyc_GHGY_2988_MONOMER or MetaCyc_GHGY_3168_MONOMER or MetaCyc_GHGY_3307_MONOMER or MetaCyc_GHGY_4178_MONOMER or MetaCyc_GHGY_338_MONOMER.
- H2O + 2-Hydroxy-5-methyl-cis,cis-muconic semialdehyde + NAD(+) ⇌ H(+) + H(+) + NADH(2-) + 2-Hydroxy-5-methyl-cis,cis-muconate in the intracellular. 2-hydroxy-5-methyl-cis,cis-muconic semialdehyde:NAD+ 6-oxidoreductase (EC 1.2.1.32), encoded by Alide_0335.
- 2-Hydroxy-5-methyl-cis,cis-muconate ⇌ 5-methyl-2-oxo-3-hexene-1,6-dioate in the intracellular. 2-Hydroxy-5-methyl-cis,cis-muconate 2-Oxo-5-methyl-cis-muconate isomerase (EC 5.3.2.-), encoded by Alide_0342 or Alide_4095.
- H(+) + 5-methyl-2-oxo-3-hexene-1,6-dioate ⇌ CO(2) + 2-Hydroxy-cis-hex-2,4-dienoate in the intracellular. 2-Oxo-5-methyl-cis-muconate carboxy-lyase (EC 4.1.1.77), encoded by Alide_0340.
- H2O + 2-Hydroxy-5-methyl-cis,cis-muconic semialdehyde ⇌ H(+) + 2-Hydroxy-cis-hex-2,4-dienoate + formate in the intracellular. 2-Hydroxy-5-methyl-cis,cis-muconic semialdehyde formylhydrolase (EC 3.7.1.9), encoded by Alide_0336.
- 2-Hydroxy-cis-hex-2,4-dienoate + H2O ⇌ 4-hydroxy-2-oxohexanoate in the intracellular. R05297 (EC 4.2.1.132, 4.2.1.80), encoded by Alide_0337 or MetaCyc_GHGY_337_MONOMER.
- pyruvate + propanal ⇌ 4-hydroxy-2-oxohexanoate in the intracellular. R05298 (EC 4.1.3.-, 4.1.3.39), encoded by Alide_0339 or MetaCyc_GHGY_339_MONOMER.
- H(+) + 2-Hydroxy-5-methyl-cis,cis-muconic semialdehyde ⇌ dioxygen + 4-methylcatechol in the intracellular. 4-Methylcatechol:oxygen 2,3-oxidoreductase(decyclizing) (EC 1.13.11.2), encoded by Alide_0330 or MetaCyc_GHGY_330_MONOMER or MetaCyc_GHGY_3988_MONOMER.

Genes: Alide_0339, MetaCyc_GHGY_339_MONOMER, MetaCyc_GHGY_2803_MONOMER, Alide_0337, MetaCyc_GHGY_337_MONOMER, Alide_0338, MetaCyc_GHGY_272_MONOMER, MetaCyc_GHGY_356_MONOMER, MetaCyc_GHGY_1121_MONOMER, MetaCyc_GHGY_1771_MONOMER, MetaCyc_GHGY_2609_MONOMER, MetaCyc_GHGY_2953_MONOMER, MetaCyc_GHGY_2954_MONOMER, MetaCyc_GHGY_2958_MONOMER, MetaCyc_GHGY_2988_MONOMER, MetaCyc_GHGY_3168_MONOMER, MetaCyc_GHGY_3307_MONOMER, MetaCyc_GHGY_4178_MONOMER, MetaCyc_GHGY_338_MONOMER, Alide_2649, Alide_0330, MetaCyc_GHGY_330_MONOMER, MetaCyc_GHGY_3988_MONOMER, Alide_0336, Alide_0335, Alide_0342, Alide_4095, Alide_0340